Lactobacillus plantarum strain Nizo2802 (Tjmoutinho/Lactobacillus): Reactions with no subsystem (part 1 of 2)
Organism: Lactiplantibacillus plantarum
279 reactions and 255 genes.

- H2O + N-Acyl-L-aspartate ⇌ L-Aspartate + Carboxylic acid in the cytosol. N-Acyl-L-aspartate amidohydrolase (EC 3.5.1.15), encoded by 1590_._214_._peg_._2052 or 1590_._214_._peg_._767.
- H2O + gly-asp-L ⇌ Glycine + L-Aspartate in the cytosol. aminopeptidase (EC 3.4.13.18), encoded by 1590_._214_._peg_._932 or 1590_._214_._peg_._2751.
- H2O + Gly-Phe ⇌ Glycine + L-Phenylalanine in the cytosol. Gly-Phe aminopeptidase (EC 3.4.11.2), encoded by 1590_._214_._peg_._932 or 1590_._214_._peg_._2751.
- H2O + L-alanylglycine ⇌ Glycine + L-Alanine in the cytosol. aminopeptidase (EC 3.4.13.18), encoded by 1590_._214_._peg_._932 or 1590_._214_._peg_._2751.
- H2O + Gly-Tyr ⇌ Glycine + L-Tyrosine in the cytosol. Gly-Try aminopeptidase (EC 3.4.11.2), encoded by 1590_._214_._peg_._932 or 1590_._214_._peg_._2751.
- H2O + Gly-Gln ⇌ Glycine + L-Glutamine in the cytosol. aminopeptidase (EC 3.4.13.18), encoded by 1590_._214_._peg_._932 or 1590_._214_._peg_._2751.
- H2O + Gly-Cys ⇌ Glycine + L-Cysteine in the cytosol. Gly-Cys aminopeptidase (EC 3.4.11.2), encoded by 1590_._214_._peg_._932 or 1590_._214_._peg_._2751.
- H2O + gly-glu-L ⇌ L-Glutamate + Glycine in the cytosol. methionyl aminopeptidase, encoded by 1590_._214_._peg_._932 or 1590_._214_._peg_._2751.
- ATP + L-Glutamate + 10-Formyltetrahydrofolate → ADP + Phosphate + H+ + 10-Formyl-THF-L-glutamate in the cytosol. 10-Formyltetrahydrofolate:L-glutamate ligase (ADP-forming) (EC 6.3.2.12, 6.3.2.17), encoded by (1590_._214_._peg_._2411 or 1590_._214_._peg_._516) and (1590_._214_._peg_._2411 or 1590_._214_._peg_._516).
- H2O + ala-L-glu-L ⇌ L-Glutamate + L-Alanine in the cytosol. methionyl aminopeptidase, encoded by 1590_._214_._peg_._932 or 1590_._214_._peg_._2751.
- 2-Oxoglutarate + 4-Hydroxy-L-glutamate ⇌ L-Glutamate + 4-Hydroxy-2-oxoglutarate in the cytosol. 4-Hydroxy-L-glutamate:2-oxoglutarate aminotransferase (EC 2.6.1.23), encoded by 1590_._214_._peg_._25 or 1590_._214_._peg_._2880 or 1590_._214_._peg_._3196 or 1590_._214_._peg_._3198 or 1590_._214_._peg_._3303 or 1590_._214_._peg_._3304 or 1590_._214_._peg_._383.
- ATP + L-Glutamate + H+ ⇌ ADP + L-Glutamyl 1-phosphate in the cytosol. ATP:L-glutamate 1-phosphotransferase (EC 2.7.2.13), encoded by 1590_._214_._peg_._2164.
- 41.2914 ATP + 0.00793966 NAD + 0.00793966 NADP + 0.00793966 CoA + 0.00793966 FAD + 0.00793966 Pyridoxal phosphate + 0.00793966 S-Adenosyl-L-methionine + 0.261005 L-Glutamate + 0.00793966 Heme + 0.00793966 Mn2+ + 0.409331 Glycine + 0.00793966 Zn2+ + 0.267561 L-Alanine + 0.0424026 GTP + 0.323695 L-Lysine + 0.148326 L-Aspartate + 0.00793966 GSH + 0.00793966 Sulfate + 0.193398 L-Arginine + 0.0261242 CTP + 0.261005 L-Glutamine + 0.216753 L-Serine + 0.00793966 TPP + 0.00793966 Cu2+ + 0.113498 L-Methionine + 0.0282247 UTP + 0.00793966 Ca2+ + 0.0544956 L-Tryptophan + 0.176189 L-Phenylalanine + 41.257 H+ + 0.11104 L-Tyrosine + 0.056954 L-Cysteine + 0.00793966 Tetrahydrofolate + 0.00793966 Cl- + 0.34746 L-Leucine + 0.014929 dATP + 0.00793966 Putrescine + 0.0819482 L-Histidine + 0.161028 L-Proline + 0.148326 L-Asparagine + 0.00793966 Co2+ + 0.307716 L-Valine + 0.186842 L-Threonine + 0.00793966 Calomide + 0.00793966 10-Formyltetrahydrofolate + 0.00793966 K+ + 0.00793966 Riboflavin + 0.0119459 dGTP + 0.00793966 Mg + 0.00793966 Spermidine + 0.270429 L-Isoleucine + 0.00793966 5-Methyltetrahydrofolate + 0.0119459 dCTP + 0.014929 TTP + 0.00793966 Siroheme + 0.00180606 Bactoprenyl diphosphate + 0.00793966 Fe2+ + 0.00793966 fe3 + 0.00180606 tcam + 0.00793966 ACP + 0.00793966 2-Demethylmenaquinone 8 + 0.00793966 Menaquinone 8 + 0.00858713 phosphatidylethanolamine dioctadecanoyl + 0.00858713 Phosphatidylglycerol dioctadecanoyl + 0.00793966 Ubiquinone-8 + 0.00180606 Peptidoglycan polymer (n subunits) + 0.00180606 glycerol teichoic acid (n=45), linked, unsubstituted + 0.00180606 glycerol teichoic acid (n=45), linked, D-ala substituted + 0.00180606 glycerol teichoic acid (n=45), linked, glucose substituted + 0.00858713 Diisoheptadecanoylphosphatidylethanolamine + 0.00858713 Dianteisoheptadecanoylphosphatidylethanolamine + 0.00858713 Diisoheptadecanoylphosphatidylglycerol + 0.00858713 Dianteisoheptadecanoylphosphatidylglycerol + 0.00180606 Stearoyllipoteichoic acid (n=24), linked, unsubstituted + 0.00180606 Isoheptadecanoyllipoteichoic acid (n=24), linked, unsubstituted + 0.00180606 Anteisoheptadecanoyllipoteichoic acid (n=24), linked, unsubstituted + 0.00180606 Stearoyllipoteichoic acid (n=24), linked, glucose substituted + 0.00180606 Isoheptadecanoyllipoteichoic acid (n=24), linked, glucose substituted + 0.00180606 Anteisoheptadecanoyllipoteichoic acid (n=24), linked, glucose substituted + 0.00180606 Stearoyllipoteichoic acid (n=24), linked, N-acetyl-D-glucosamine + 0.00180606 Isoheptadecanoyllipoteichoic acid (n=24), linked, N-acetyl-D-glucosamine + 0.00180606 Anteisoheptadecanoyllipoteichoic acid (n=24), linked, N-acetyl-D-glucosamine + 0.00180606 Stearoyllipoteichoic acid (n=24), linked, D-alanine substituted + 0.00180606 Isoheptadecanoyllipoteichoic acid (n=24), linked, D-alanine substituted + 0.00180606 Anteisoheptadecanoyllipoteichoic acid (n=24), linked, D-alanine substituted + 0.00858713 Stearoylcardiolipin (B. subtilis) + 0.00858713 Isoheptadecanoylcardiolipin (B. subtilis) + 0.00858713 Anteisoheptadecanoylcardiolipin (B. subtilis) + Protein biosynthesis + DNA replication + RNA transcription → 45.354 H2O + 41.257 ADP + 41.2491 Phosphate + 0.184896 PPi + 0.00793966 Dimethylbenzimidazole + 0.00793966 Cobinamide + Biomass + 0.00793966 apo-ACP + 0.00722423 Peptidoglycan polymer (n-1 subunits) in the cytosol. GramPositiveBiomass auto biomass, no gene assigned.
- Prenol-45n teichoic acid-glucose substituted + Peptidoglycan polymer (n-1 subunits) ⇌ H+ + Undecaprenylphosphate + glycerol teichoic acid (n=45), linked, glucose substituted in the cytosol. Teichoic acid (glucose substituted) export (EC 3.6.3.40), encoded by 1590_._214_._peg_._702 and 1590_._214_._peg_._703.
- Prenol-45n teichoic acid + Peptidoglycan polymer (n-1 subunits) ⇌ H+ + Undecaprenylphosphate + glycerol teichoic acid (n=45), linked, unsubstituted in the cytosol. Teichoic acid (unsubstituted) export (EC 3.6.3.40), encoded by 1590_._214_._peg_._702 and 1590_._214_._peg_._703.
- Prenol-45n teichoic acid-alanine substituted + Peptidoglycan polymer (n-1 subunits) ⇌ H+ + Undecaprenylphosphate + glycerol teichoic acid (n=45), linked, D-ala substituted in the cytosol. Teichoic acid (D-alanine substituted) export (EC 3.6.3.40), encoded by 1590_._214_._peg_._702 and 1590_._214_._peg_._703.
- Undecaprenyl-diphospho-N-acetylmuramoyl--N-acetylglucosamine-L-ala-D-glu-meso-2-6-diaminopimeloyl-D-ala-D-ala + Peptidoglycan polymer (n-1 subunits) ⇌ Bactoprenyl diphosphate + Peptidoglycan polymer (n subunits) in the cytosol. Peptidoglycan subunit synthesis, encoded by 1590_._214_._peg_._2892 or 1590_._214_._peg_._3201.
- H2O + ala-L-Thr-L ⇌ L-Alanine + L-Threonine in the cytosol. methionyl aminopeptidase, encoded by 1590_._214_._peg_._932 or 1590_._214_._peg_._2751.
- H2O + Ala-Gln ⇌ L-Alanine + L-Glutamine in the cytosol. aminopeptidase (EC 3.4.13.18), encoded by 1590_._214_._peg_._932 or 1590_._214_._peg_._2751.
- H2O + ala-L-asp-L ⇌ L-Alanine + L-Aspartate in the cytosol. aminopeptidase (EC 3.4.13.18), encoded by 1590_._214_._peg_._932 or 1590_._214_._peg_._2751.
- H2O + Ala-His ⇌ L-Alanine + L-Histidine in the cytosol. aminopeptidase (EC 3.4.13.18), encoded by 1590_._214_._peg_._932 or 1590_._214_._peg_._2751.
- H2O + H+ + met-L-ala-L ⇌ L-Alanine + L-Methionine in the cytosol. methionyl aminopeptidase, encoded by 1590_._214_._peg_._932 or 1590_._214_._peg_._2751.
- H2O + Gly-Met ⇌ Glycine + L-Methionine in the cytosol. aminopeptidase (EC 3.4.13.18), encoded by 1590_._214_._peg_._932 or 1590_._214_._peg_._2751.
- H2O + Gly-Leu ⇌ Glycine + L-Leucine in the cytosol. Gly-Leu aminopeptidase (EC 3.4.11.2), encoded by 1590_._214_._peg_._932 or 1590_._214_._peg_._2751.
- H2O + Glycodeoxycholate ⇌ Glycine + Deoxycholate in the cytosol. Glycodeoxycholate amidohydrolase (EC 3.5.1.24), encoded by 1590_._214_._peg_._1407.
- H2O + gly-asn-L ⇌ Glycine + L-Asparagine in the cytosol. methionyl aminopeptidase, encoded by 1590_._214_._peg_._932 or 1590_._214_._peg_._2751.
- H2O + Taurodeoxycholate ⇌ Taurine + Deoxycholate in the cytosol. Taurodeoxycholate amidohydrolase (EC 3.5.1.24), encoded by 1590_._214_._peg_._1407.
- H2O + 2 NAD + L-Histidinol ⇌ 2 NADH + 3 H+ + L-Histidine in the cytosol. L-Histidinol:NAD+ oxidoreductase (EC 1.1.1.23), encoded by 1590_._214_._peg_._804.
- ATP + L-Tyrosine + L-Cysteine + 1-deoxy-D-xylulose5-phosphate → H2O + CO2 + PPi + AMP + L-Alanine + 2 H+ + 4-Methyl-5--2-phosphoethyl-thiazole + 4-Hydroxy-benzylalcohol in the cytosol. thiazole phosphate synthesis, encoded by 1590_._214_._peg_._2367 or 1590_._214_._peg_._858.
- Succinate + H+ + Cystathionine ⇌ L-Cysteine + O-Succinyl-L-homoserine in the cytosol. O-Succinyl-L-homoserine succinate-lyase (adding cysteine) (EC 2.5.1.48), encoded by 1590_._214_._peg_._751.
- H2O + O-Acylcarnitine ⇌ Carboxylic acid + H+ + Carnitine in the cytosol. O-Acylcarnitine acylhydrolase (EC 3.1.1.28), encoded by 1590_._214_._peg_._889.
- H2O + Amide ⇌ NH3 + Carboxylic acid in the cytosol. rxn07056 (EC 3.5.1.1, 3.5.1.12, 3.5.1.19), encoded by 1590_._214_._peg_._1556 or 1590_._214_._peg_._1881 or 1590_._214_._peg_._599 or 1590_._214_._peg_._795.
- 24 UDP-glucose + Palmitoyllipoteichoic acid (n=24), linked, unsubstituted ⇌ 24 UDP + Palmitoyllipoteichoic acid (n=24), linked, glucose substituted in the cytosol. palmitoyl-lipoteichoic acid synthesis (n=24), linked, glucose substituted (EC 2.4.1.52), encoded by 1590_._214_._peg_._3122 or 1590_._214_._peg_._3127 or 1590_._214_._peg_._3128 or 1590_._214_._peg_._3129.
- CoA + Myristoyl-ACP ⇌ Myristoyl-CoA + ACP in the cytosol. [Acyl-carrier-protein] acetyltransferase, encoded by 1590_._214_._peg_._2822.
- CoA + H+ + Octodecanoyl-ACP ⇌ strcoa + ACP in the cytosol. stearyl-ACP:[acyl-carrier-protein] transferase (EC 2.3.1.3), encoded by 1590_._214_._peg_._2822.
- CoA + 2 H+ + 13-methyl-tetra-decanoyl-ACP ⇌ fa3coa + ACP in the cytosol. 13-methyl-tetra-decanoyl-ACP:[acyl-carrier-protein] transferase (EC 2.3.1.0), encoded by 1590_._214_._peg_._2822.
- 2-Methylbutyryl-CoA + ACP ⇌ CoA + H+ + 2-methylbutyryl-ACP in the cytosol. 2-methylbutanoyl-CoA:[acyl-carrier-protein] transferase (EC 2.3.1.0), encoded by 1590_._214_._peg_._2822.
- Malonyl-acyl-carrierprotein- + 2-methylbutyryl-ACP → CO2 + ACP + 4-methyl-3-oxo-hexanoyl-ACP in the cytosol. 4-methyl-3-oxo-hexanoyl-ACP:malonyl-[acyl-carrier-protein] C-acyltransferase (decarboxylating) (EC 2.3.1.0), encoded by (1590_._214_._peg_._2286 or 1590_._214_._peg_._2820) and 1590_._214_._peg_._2824.
- Isobutyryl-CoA + ACP ⇌ CoA + H+ + isobutyryl-ACP in the cytosol. 2-methylpropionyl-CoA:[acyl-carrier-protein] transferase (EC 2.3.1.0), encoded by 1590_._214_._peg_._2822.
- Malonyl-acyl-carrierprotein- + isobutyryl-ACP → CO2 + ACP + 4-methyl-3-oxo-pentanoyl-ACP in the cytosol. 2-methylpropionyl-ACP:malonyl-[acyl-carrier-protein] C-acyltransferase (decarboxylating) (EC 2.3.1.0), encoded by (1590_._214_._peg_._2286 or 1590_._214_._peg_._2820) and 1590_._214_._peg_._2824.
- CoA + 2 H+ + 14-methyl-hexa-decanoyl-ACP ⇌ fa12coa + ACP in the cytosol. 14-methyl-hexa-decanoyl-ACP:[acyl-carrier-protein] transferase (EC 2.3.1.0), encoded by 1590_._214_._peg_._2822.
- Glycerol-3-phosphate + fa12coa → CoA + 1-anteisoheptadecanoyl-sn-glycerol 3-phosphate in the cytosol. anteisoheptadecanoyl-glycerol-3-phosphate O-acyltransferase (EC 2.3.1.15), no gene assigned.
- fa12coa + 1-anteisoheptadecanoyl-sn-glycerol 3-phosphate → CoA + H+ + 1,2-dianteisoheptadecanoyl-sn-glycerol 3-phosphate in the cytosol. anteisoheptadecanoyl-1-acylglycerol-3-phosphate O-acyltransferase (EC 2.3.1.51), no gene assigned.
- CTP + 1,2-dianteisoheptadecanoyl-sn-glycerol 3-phosphate ⇌ PPi + H+ + CDP-1,2-dianteisoheptadecanoylglycerol in the cytosol. anteisoheptadecanoyl-phosphatidate cytidylyltransferase (EC 2.7.7.41), encoded by 1590_._214_._peg_._1450.
- Glycerol-3-phosphate + CDP-1,2-dianteisoheptadecanoylglycerol ⇌ CMP + Dianteisoheptadecanoylphosphatidylglycerophosphate in the cytosol. anteisoheptadecanoyl-CDPdiacylglycerol:sn-glycerol-3-phosphate 3-phosphatidyltransferase (EC 2.7.8.5), encoded by 1590_._214_._peg_._2395.
- H2O + Dianteisoheptadecanoylphosphatidylglycerophosphate → Phosphate + H+ + Dianteisoheptadecanoylphosphatidylglycerol in the cytosol. anteisoheptadecanoyl-Phosphatidylglycerophosphate phosphohydrolase (EC 3.1.3.27), no gene assigned.
- 2 Dianteisoheptadecanoylphosphatidylglycerol → Glycerol + Anteisoheptadecanoylcardiolipin (B. subtilis) in the cytosol. anteisoheptadecanoyl-cardiolipin synthase, no gene assigned.
- H2O + Glycerophosphoglycerol ⇌ H+ + Glycerol-3-phosphate + Glycerol in the cytosol. Glycerophosphodiester phosphodiesterase (Glycerophosphoglycerol) (EC 3.1.4.46), encoded by 1590_._214_._peg_._2736 or 1590_._214_._peg_._3144 or 1590_._214_._peg_._786.
- Glycerol-3-phosphate + CDP-1,2-diisopentadecanoylglycerol ⇌ CMP + Diisopentadecanoylphosphatidylglycerophosphate in the cytosol. isopentadecanoyl-CDPdiacylglycerol:sn-glycerol-3-phosphate 3-phosphatidyltransferase (EC 2.7.8.5), encoded by 1590_._214_._peg_._2395.
- Glycerol-3-phosphate + CDP-1,2-dianteisopentadecanoylglycerol ⇌ CMP + Dianteisopentadecanoylphosphatidylglycerophosphate in the cytosol. anteisopentadecanoyl-CDPdiacylglycerol:sn-glycerol-3-phosphate 3-phosphatidyltransferase (EC 2.7.8.5), encoded by 1590_._214_._peg_._2395.
- Glycerol-3-phosphate + CDP-1,2-dihexadecanoylglycerol ⇌ CMP + Phosphatidylglycerophosphate dihexadecanoyl in the cytosol. Phosphatidylglycerol synthase (n-C16:0) (EC 2.7.8.5), encoded by 1590_._214_._peg_._2395.
- Glycerol-3-phosphate + CDP-1,2-dioctadec-11-enoylglycerol ⇌ CMP + Phosphatidylglycerophosphate dioctadec-11-enoyl in the cytosol. Phosphatidylglycerol synthase (n-C18:1) (EC 2.7.8.5), encoded by 1590_._214_._peg_._2395.
- Glycerol-3-phosphate + CDP-1,2-diisohexadecanoylglycerol ⇌ CMP + Diisohexadecanoylphosphatidylglycerophosphate in the cytosol. isohexadecanoyl-CDPdiacylglycerol:sn-glycerol-3-phosphate 3-phosphatidyltransferase (EC 2.7.8.5), encoded by 1590_._214_._peg_._2395.
- Glycerol-3-phosphate + CDP-1,2-dioctadecanoylglycerol ⇌ CMP + Phosphatidylglycerophosphate dioctadecanoyl in the cytosol. Phosphatidylglycerol synthase (n-C18:0) (EC 2.7.8.5), encoded by 1590_._214_._peg_._2395.
- Glycerol-3-phosphate + CDP-1,2-ditetradec-7-enoylglycerol ⇌ CMP + Phosphatidylglycerophosphate ditetradec-7-enoyl in the cytosol. Phosphatidylglycerol synthase (n-C14:1) (EC 2.7.8.5), encoded by 1590_._214_._peg_._2395.
- Glycerol-3-phosphate + CDP-1,2-ditetradecanoylglycerol ⇌ CMP + Phosphatidylglycerophosphate ditetradecanoyl in the cytosol. Phosphatidylglycerol synthase (n-C14:0) (EC 2.7.8.5), encoded by 1590_._214_._peg_._2395.
- Glycerol-3-phosphate + CDP-1,2-diisoheptadecanoylglycerol ⇌ CMP + Diisoheptadecanoylphosphatidylglycerophosphate in the cytosol. isoheptadecanoyl-CDPdiacylglycerol:sn-glycerol-3-phosphate 3-phosphatidyltransferase (EC 2.7.8.5), encoded by 1590_._214_._peg_._2395.
- H2O + Diisoheptadecanoylphosphatidylglycerophosphate → Phosphate + H+ + Diisoheptadecanoylphosphatidylglycerol in the cytosol. isoheptadecanoyl-Phosphatidylglycerophosphate phosphohydrolase (EC 3.1.3.27), no gene assigned.
- 2 Diisoheptadecanoylphosphatidylglycerol → Glycerol + Isoheptadecanoylcardiolipin (B. subtilis) in the cytosol. isoheptadecanoyl-cardiolipin synthase, no gene assigned.
- Glycerol-3-phosphate + CDP-1,2-diisotetradecanoylglycerol ⇌ CMP + Diisotetradecanoylphosphatidylglycerophosphate in the cytosol. isotetradecanoyl-CDPdiacylglycerol:sn-glycerol-3-phosphate 3-phosphatidyltransferase (EC 2.7.8.5), encoded by 1590_._214_._peg_._2395.
- Glycerol-3-phosphate + CDP-1,2-didodecanoylglycerol ⇌ CMP + Phosphatidylglycerophosphate didodecanoyl in the cytosol. Phosphatidylglycerol synthase (n-C12:0) (EC 2.7.8.5), encoded by 1590_._214_._peg_._2395.
- Glycerol-3-phosphate + CDP-1,2-dihexadec-9-enoylglycerol ⇌ CMP + Phosphatidylglycerophosphate dihexadec-9-enoyl in the cytosol. Phosphatidylglycerol synthase (n-C16:1) (EC 2.7.8.5), encoded by 1590_._214_._peg_._2395.
- 2 H+ + Glycerol-3-phosphate + ocdca → H2O + 2-octadecanoyl-sn-glycerol 3-phosphate in the cytosol. Lysophospholipase L2 (2-acylglycerophosphotidate, n-C18:0) (EC 3.1.1.5), no gene assigned.
- H+ + ocdca + 2-octadecanoyl-sn-glycerol 3-phosphate → H2O + 1,2-dioctadecanoyl-sn-glycerol 3-phosphate in the cytosol. Phospholipase A1 (phosphatidate, n-C18:0) (periplasm) (EC 3.1.1.32), no gene assigned.
- CTP + 1,2-dioctadecanoyl-sn-glycerol 3-phosphate ⇌ PPi + H+ + CDP-1,2-dioctadecanoylglycerol in the cytosol. CDP-diacylglycerol synthetase (n-C18:0) (EC 2.7.7.41), encoded by 1590_._214_._peg_._1450.
- H2O + 1,2-dioctadecanoyl-sn-glycerol 3-phosphate → Phosphate + H+ + 1,2-Diacyl-sn-glycerol dioctadecanoyl in the cytosol. Phosphatidate phosphatase (n-C18:0) (EC 3.1.3.4), no gene assigned.
- UDP-glucose + 1,2-Diacyl-sn-glycerol dioctadecanoyl → UDP + Monoglucosyl-1,2 distearoylglycerol in the cytosol. stearoyl-UDP-glucosyltransferase (monoglucosyl), no gene assigned.
- UDP-glucose + Monoglucosyl-1,2 distearoylglycerol → UDP + Diglucosyl-1,2 distearoylglycerol in the cytosol. stearoyl-UDP-glucosyltransferase (diglucosyl), no gene assigned.
- 24 CDPglycerol + Diglucosyl-1,2 distearoylglycerol → 24 CMP + 24 H+ + Stearoyllipoteichoic acid (n=24), linked, unsubstituted in the cytosol. stearoyl-lipoteichoic acid synthesis (n=24), linked, unsubstituted (EC 2.7.8.12), no gene assigned.
- 24 UDP-glucose + Stearoyllipoteichoic acid (n=24), linked, unsubstituted ⇌ 24 UDP + Stearoyllipoteichoic acid (n=24), linked, glucose substituted in the cytosol. stearoyl-lipoteichoic acid synthesis (n=24), linked, glucose substituted (EC 2.4.1.52), encoded by 1590_._214_._peg_._3122 or 1590_._214_._peg_._3127 or 1590_._214_._peg_._3128 or 1590_._214_._peg_._3129.
- 24 ATP + 24 D-Alanine + Stearoyllipoteichoic acid (n=24), linked, unsubstituted → 24 PPi + 24 AMP + 48 H+ + Stearoyllipoteichoic acid (n=24), linked, D-alanine substituted in the cytosol. stearoyl-lipoteichoic acid synthesis (n=24), unlinked, D-alanine substituted, encoded by 1590_._214_._peg_._1422.
- 24 UDP-N-acetylglucosamine + Stearoyllipoteichoic acid (n=24), linked, unsubstituted → 24 UDP + Stearoyllipoteichoic acid (n=24), linked, N-acetyl-D-glucosamine in the cytosol. stearoyl-lipoteichoic acid synthesis (n=24), linked, N-acetylglucosamine substituted (EC 2.7.8.-), no gene assigned.
- Glycerol-3-phosphate + fa11coa → CoA + 1-isoheptadecanoyl-sn-glycerol 3-phosphate in the cytosol. isoheptadecanoyl-glycerol-3-phosphate O-acyltransferase (EC 2.3.1.15), no gene assigned.
- fa11coa + 1-isoheptadecanoyl-sn-glycerol 3-phosphate → CoA + H+ + 1,2-diisoheptadecanoyl-sn-glycerol 3-phosphate in the cytosol. isoheptadecanoyl-1-acylglycerol-3-phosphate O-acyltransferase (EC 2.3.1.51), no gene assigned.
- CTP + 1,2-diisoheptadecanoyl-sn-glycerol 3-phosphate ⇌ PPi + H+ + CDP-1,2-diisoheptadecanoylglycerol in the cytosol. isoheptadecanoyl-phosphatidate cytidylyltransferase (EC 2.7.7.41), encoded by 1590_._214_._peg_._1450.
- L-Serine + CDP-1,2-diisoheptadecanoylglycerol → CMP + 2 H+ + Diisoheptadecanoylphosphatidylserine in the cytosol. isoheptadecanoyl-CDPdiacylglycerol-serine O-phosphatidyltransferase (EC 2.7.8.8), no gene assigned.
- 2 H+ + Diisoheptadecanoylphosphatidylserine → CO2 + Diisoheptadecanoylphosphatidylethanolamine in the cytosol. isoheptadecanoyl-phosphatidylserine decarboxylase (EC 4.1.1.65), no gene assigned.
- H2O + 1,2-diisoheptadecanoyl-sn-glycerol 3-phosphate → Phosphate + H+ + 1,2-Diisoheptadecanoyl-sn-glycerol in the cytosol. isoheptadecanoyl-phosphatidic acid phosphatase (EC 3.1.3.4), no gene assigned.
- UDP-glucose + 1,2-Diisoheptadecanoyl-sn-glycerol → UDP + Monoglucosyl-1,2 diisoheptadecanoylglycerol in the cytosol. isoheptadecanoyl-UDP-glucosyltransferase (monoglucosyl), no gene assigned.
- UDP-glucose + Monoglucosyl-1,2 diisoheptadecanoylglycerol → UDP + Diglucosyl-1,2 diisoheptadecanoylglycerol in the cytosol. isoheptadecanoyl-UDP-glucosyltransferase (diglucosyl), no gene assigned.
- 24 CDPglycerol + Diglucosyl-1,2 diisoheptadecanoylglycerol → 24 CMP + 24 H+ + Isoheptadecanoyllipoteichoic acid (n=24), linked, unsubstituted in the cytosol. isoheptadecanoyl-lipoteichoic acid synthesis (n=24), linked, unsubstituted (EC 2.7.8.12), no gene assigned.
- 24 UDP-glucose + Isoheptadecanoyllipoteichoic acid (n=24), linked, unsubstituted ⇌ 24 UDP + Isoheptadecanoyllipoteichoic acid (n=24), linked, glucose substituted in the cytosol. isoheptadecanoyl-lipoteichoic acid synthesis (n=24), linked, glucose substituted (EC 2.4.1.52), encoded by 1590_._214_._peg_._3122 or 1590_._214_._peg_._3127 or 1590_._214_._peg_._3128 or 1590_._214_._peg_._3129.
- 24 ATP + 24 D-Alanine + Isoheptadecanoyllipoteichoic acid (n=24), linked, unsubstituted → 24 PPi + 24 AMP + 48 H+ + Isoheptadecanoyllipoteichoic acid (n=24), linked, D-alanine substituted in the cytosol. isoheptadecanoyl-lipoteichoic acid synthesis (n=24), unlinked, D-alanine substituted, encoded by 1590_._214_._peg_._1422.
- 24 UDP-N-acetylglucosamine + Isoheptadecanoyllipoteichoic acid (n=24), linked, unsubstituted → 24 UDP + Isoheptadecanoyllipoteichoic acid (n=24), linked, N-acetyl-D-glucosamine in the cytosol. isoheptadecanoyl-lipoteichoic acid synthesis (n=24), linked, N-acetylglucosamine substituted (EC 2.7.8.-), no gene assigned.
- L-Serine + CDP-1,2-dianteisoheptadecanoylglycerol → CMP + 2 H+ + Dianteisoheptadecanoylphosphatidylserine in the cytosol. anteisoheptadecanoyl-CDPdiacylglycerol-serine O-phosphatidyltransferase (EC 2.7.8.8), no gene assigned.
- 2 H+ + Dianteisoheptadecanoylphosphatidylserine → CO2 + Dianteisoheptadecanoylphosphatidylethanolamine in the cytosol. anteisoheptadecanoyl-phosphatidylserine decarboxylase (EC 4.1.1.65), no gene assigned.
- H2O + 1,2-dianteisoheptadecanoyl-sn-glycerol 3-phosphate → Phosphate + H+ + 1,2-Dianteisoheptadecanoyl-sn-glycerol in the cytosol. anteisoheptadecanoyl-phosphatidic acid phosphatase (EC 3.1.3.4), no gene assigned.
- UDP-glucose + 1,2-Dianteisoheptadecanoyl-sn-glycerol → UDP + Monoglucosyl-1,2 dianteisoheptadecanoylglycerol in the cytosol. anteisoheptadecanoyl-UDP-glucosyltransferase (monoglucosyl), no gene assigned.
- UDP-glucose + Monoglucosyl-1,2 dianteisoheptadecanoylglycerol → UDP + Diglucosyl-1,2 dianteisoheptadecanoylglycerol in the cytosol. anteisoheptadecanoyl-UDP-glucosyltransferase (diglucosyl), no gene assigned.
- 24 CDPglycerol + Diglucosyl-1,2 dianteisoheptadecanoylglycerol → 24 CMP + 24 H+ + Anteisoheptadecanoyllipoteichoic acid (n=24), linked, unsubstituted in the cytosol. anteisoheptadecanoyl-lipoteichoic acid synthesis (n=24), linked, unsubstituted (EC 2.7.8.12), no gene assigned.
- 24 UDP-glucose + Anteisoheptadecanoyllipoteichoic acid (n=24), linked, unsubstituted ⇌ 24 UDP + Anteisoheptadecanoyllipoteichoic acid (n=24), linked, glucose substituted in the cytosol. anteisoheptadecanoyl-lipoteichoic acid synthesis (n=24), linked, glucose substituted (EC 2.4.1.52), encoded by 1590_._214_._peg_._3122 or 1590_._214_._peg_._3127 or 1590_._214_._peg_._3128 or 1590_._214_._peg_._3129.
- 24 ATP + 24 D-Alanine + Anteisoheptadecanoyllipoteichoic acid (n=24), linked, unsubstituted → 24 PPi + 24 AMP + 48 H+ + Anteisoheptadecanoyllipoteichoic acid (n=24), linked, D-alanine substituted in the cytosol. anteisoheptadecanoyl-lipoteichoic acid synthesis (n=24), unlinked, D-alanine substituted, encoded by 1590_._214_._peg_._1422.
- 24 UDP-N-acetylglucosamine + Anteisoheptadecanoyllipoteichoic acid (n=24), linked, unsubstituted → 24 UDP + Anteisoheptadecanoyllipoteichoic acid (n=24), linked, N-acetyl-D-glucosamine in the cytosol. anteisoheptadecanoyl-lipoteichoic acid synthesis (n=24), linked, N-acetylglucosamine substituted (EC 2.7.8.-), no gene assigned.
- CoA + 2 H+ + 12-methyl-tetra-decanoyl-ACP ⇌ fa4coa + ACP in the cytosol. 12-methyl-tetra-decanoyl-ACP:[acyl-carrier-protein] transferase (EC 2.3.1.0), encoded by 1590_._214_._peg_._2822.
- CoA + 2 H+ + 12-methyl-tridecanoyl-ACP ⇌ fa1coa + ACP in the cytosol. 12-methyl-tridecanoyl-ACP:[acyl-carrier-protein] transferase (EC 2.3.1.0), encoded by 1590_._214_._peg_._2822.
- CoA + 2 H+ + 15-methyl-hexa-decanoyl-ACP ⇌ fa11coa + ACP in the cytosol. 15-methyl-hexa-decanoyl-ACP:[acyl-carrier-protein] transferase (EC 2.3.1.0), encoded by 1590_._214_._peg_._2822.
- CoA + 2 H+ + 14-methyl-pentadecanoyl-ACP ⇌ fa6coa + ACP in the cytosol. 14-methyl-pentadecanoyl-ACP:[acyl-carrier-protein] transferase (EC 2.3.1.0), encoded by 1590_._214_._peg_._2822.
- Isovaleryl-CoA + ACP ⇌ CoA + H+ + isovaleryl-ACP in the cytosol. 3-methylbutanoyl-CoA:[acyl-carrier-protein] transferase (EC 2.3.1.0), encoded by 1590_._214_._peg_._2822.
- Malonyl-acyl-carrierprotein- + isovaleryl-ACP → CO2 + ACP + 5-methyl-3-oxo-hexanoyl-ACP in the cytosol. 3-methylbutanoyl-ACP:malonyl-[acyl-carrier-protein] C-acyltransferase (decarboxylating) (EC 2.3.1.0), encoded by (1590_._214_._peg_._2286 or 1590_._214_._peg_._2820) and 1590_._214_._peg_._2824.
- NADPH + H+ + 5-methyl-3-oxo-hexanoyl-ACP → NADP + 5-methyl-3-hydroxy-hexanoyl-ACP in the cytosol. 5-methyl-3-oxo-hexanoyl-ACP:NADP+ oxidoreductase (EC 1.1.1.0), no gene assigned.
- 5-methyl-3-hydroxy-hexanoyl-ACP → H2O + 5-methyl-trans-hex-2-enoyl-ACP in the cytosol. 5-methyl-3-hydroxy-hexanoyl-ACP hydro-lyase (EC 4.2.1.0), no gene assigned.
- NADH + H+ + 5-methyl-trans-hex-2-enoyl-ACP → NAD + 5-methyl-hexanoyl-ACP in the cytosol. 5-methyl-trans-hex-2-enoyl-ACP:NAD+ oxidoreductase (A-specific) (EC 1.3.1.0), encoded by 1590_._214_._peg_._2830.
- Malonyl-acyl-carrierprotein- + 5-methyl-hexanoyl-ACP → CO2 + ACP + 7-methyl-3-oxo-octanoyl-ACP in the cytosol. 5-methyl-hexanoyl-ACP:malonyl-[acyl-carrier-protein] C-acyltransferase (decarboxylating) (EC 2.3.1.0), encoded by (1590_._214_._peg_._2286 or 1590_._214_._peg_._2820) and 1590_._214_._peg_._2824.
- NADPH + H+ + 7-methyl-3-oxo-octanoyl-ACP → NADP + 7-methyl-3-hydroxy-octanoyl-ACP in the cytosol. 7-methyl-3-oxo-octanoyl-ACP:NADP+ oxidoreductase (EC 1.1.1.0), no gene assigned.
- 7-methyl-3-hydroxy-octanoyl-ACP → H2O + 7-methyl-trans-oct-2-enoyl-ACP in the cytosol. 7-methyl-3-hydroxy-octanoyl-ACP hydro-lyase (EC 4.2.1.0), no gene assigned.
- NADH + H+ + 7-methyl-trans-oct-2-enoyl-ACP → NAD + 7-methyl-octanoyl-ACP in the cytosol. 7-methyl-trans-oct-2-enoyl-ACP:NAD+ oxidoreductase (A-specific) (EC 1.3.1.0), encoded by 1590_._214_._peg_._2830.
- Malonyl-acyl-carrierprotein- + 7-methyl-octanoyl-ACP → CO2 + ACP + 9-methyl-3-oxo-decanoyl-ACP in the cytosol. 7-methyl-octanoyl-ACP:malonyl-[acyl-carrier-protein] C-acyltransferase (decarboxylating) (EC 2.3.1.0), encoded by (1590_._214_._peg_._2286 or 1590_._214_._peg_._2820) and 1590_._214_._peg_._2824.
- NADPH + H+ + 9-methyl-3-oxo-decanoyl-ACP → NADP + 9-methyl-3-hydroxy-decanoyl-ACP in the cytosol. 9-methyl-3-oxo-decanoyl-ACP:NADP+ oxidoreductase (EC 1.1.1.0), no gene assigned.
- 9-methyl-3-hydroxy-decanoyl-ACP → H2O + 9-methyl-trans-dec-2-enoyl-ACP in the cytosol. 9-methyl-3-hydroxy-decanoyl-ACP hydro-lyase (EC 4.2.1.0), no gene assigned.
- NADH + H+ + 9-methyl-trans-dec-2-enoyl-ACP → NAD + 9-methyl-decanoyl-ACP in the cytosol. 9-methyl-trans-dec-2-enoyl-ACP:NAD+ oxidoreductase (A-specific) (EC 1.3.1.0), encoded by 1590_._214_._peg_._2830.
- Malonyl-acyl-carrierprotein- + 9-methyl-decanoyl-ACP → CO2 + ACP + 11-methyl-3-oxo-dodecanoyl-ACP in the cytosol. 9-methyl-decanoyl-ACP:malonyl-[acyl-carrier-protein] C-acyltransferase (decarboxylating) (EC 2.3.1.0), encoded by (1590_._214_._peg_._2286 or 1590_._214_._peg_._2820) and 1590_._214_._peg_._2824.
- NADPH + H+ + 11-methyl-3-oxo-dodecanoyl-ACP → NADP + 11-methyl-3-hydroxy-dodecanoyl-ACP in the cytosol. 11-methyl-3-oxo-dodecanoyl-ACP:NADP+ oxidoreductase (EC 1.1.1.0), no gene assigned.
- 11-methyl-3-hydroxy-dodecanoyl-ACP → H2O + 11-methyl-trans-dodec-2-enoyl-ACP in the cytosol. 11-methyl-3-hydroxy-dodecanoyl-ACP hydro-lyase (EC 4.2.1.0), no gene assigned.
- NADH + H+ + 11-methyl-trans-dodec-2-enoyl-ACP → NAD + 11-methyl-dodecanoyl-ACP in the cytosol. 11-methyl-trans-dodec-2-enoyl-ACP:NAD+ oxidoreductase (A-specific) (EC 1.3.1.0), encoded by 1590_._214_._peg_._2830.
- Malonyl-acyl-carrierprotein- + 11-methyl-dodecanoyl-ACP → CO2 + ACP + 13-methyl-3-oxo-tetra-decanoyl-ACP in the cytosol. 11-methyl-dodecanoyl-ACP:malonyl-[acyl-carrier-protein] C-acyltransferase (decarboxylating) (EC 2.3.1.0), encoded by (1590_._214_._peg_._2286 or 1590_._214_._peg_._2820) and 1590_._214_._peg_._2824.
- NADPH + H+ + 13-methyl-3-oxo-tetra-decanoyl-ACP → NADP + 13-methyl-3-hydroxy-tetra-decanoyl-ACP in the cytosol. 13-methyl-3-oxo-tetra-decanoyl-ACP:NADP+ oxidoreductase (EC 1.1.1.0), no gene assigned.
- 13-methyl-3-hydroxy-tetra-decanoyl-ACP → H2O + 13-methyl-trans-tetra-dec-2-enoyl-ACP in the cytosol. 13-methyl-3-hydroxy-tetra-decanoyl-ACP hydro-lyase (EC 4.2.1.0), no gene assigned.
- NADH + H+ + 13-methyl-trans-tetra-dec-2-enoyl-ACP → NAD + 13-methyl-tetra-decanoyl-ACP in the cytosol. 13-methyl-trans-tetra-dec-2-enoyl-ACP:NAD+ oxidoreductase (A-specific) (EC 1.3.1.0), encoded by 1590_._214_._peg_._2830.
- Malonyl-acyl-carrierprotein- + 13-methyl-tetra-decanoyl-ACP → CO2 + ACP + 15-methyl-3-oxo-hexa-decanoyl-ACP in the cytosol. 13-methyl-tetra-decanoyl-ACP:malonyl-[acyl-carrier-protein] C-acyltransferase (decarboxylating) (EC 2.3.1.0), encoded by (1590_._214_._peg_._2286 or 1590_._214_._peg_._2820) and 1590_._214_._peg_._2824.
- NADPH + H+ + 15-methyl-3-oxo-hexa-decanoyl-ACP → NADP + 15-methyl-3-hydroxy-hexa-decanoyl-ACP in the cytosol. 15-methyl-3-oxo-hexa-decanoyl-ACP:NADP+ oxidoreductase (EC 1.1.1.0), no gene assigned.
- 15-methyl-3-hydroxy-hexa-decanoyl-ACP → H2O + 15-methyl-trans-hexa-dec-2-enoyl-ACP in the cytosol. 15-methyl-3-hydroxy-hexa-decanoyl-ACP hydro-lyase (EC 4.2.1.0), no gene assigned.
- NADH + H+ + 15-methyl-trans-hexa-dec-2-enoyl-ACP → NAD + 15-methyl-hexa-decanoyl-ACP in the cytosol. 15-methyl-trans-hexa-dec-2-enoyl-ACP:NAD+ oxidoreductase (A-specific) (EC 1.3.1.0), encoded by 1590_._214_._peg_._2830.
- NADPH + H+ + 4-methyl-3-oxo-hexanoyl-ACP → NADP + 4-methyl-3-hydroxy-hexanoyl-ACP in the cytosol. 4-methyl-3-oxo-hexanoyl-ACP:NADP+ oxidoreductase (EC 1.1.1.0), no gene assigned.
- 4-methyl-3-hydroxy-hexanoyl-ACP → H2O + 4-methyl-trans-hex-2-enoyl-ACP in the cytosol. 4-methyl-3-hydroxy-hexanoyl-ACP hydro-lyase (EC 4.2.1.0), no gene assigned.
- NADH + H+ + 4-methyl-trans-hex-2-enoyl-ACP → NAD + 4-methyl-hexanoyl-ACP in the cytosol. 4-methyl-trans-hex-2-enoyl-ACP:NAD+ oxidoreductase (A-specific) (EC 1.3.1.0), encoded by 1590_._214_._peg_._2830.
- Malonyl-acyl-carrierprotein- + 4-methyl-hexanoyl-ACP → CO2 + ACP + 6-methyl-3-oxo-octanoyl-ACP in the cytosol. 4-methyl-hexanoyl-ACP:malonyl-[acyl-carrier-protein] C-acyltransferase (decarboxylating) (EC 2.3.1.0), encoded by (1590_._214_._peg_._2286 or 1590_._214_._peg_._2820) and 1590_._214_._peg_._2824.
- NADPH + H+ + 6-methyl-3-oxo-octanoyl-ACP → NADP + 6-methyl-3-hydroxy-octanoyl-ACP in the cytosol. 6-methyl-3-oxo-octanoyl-ACP:NADP+ oxidoreductase (EC 1.1.1.0), no gene assigned.
- 6-methyl-3-hydroxy-octanoyl-ACP → H2O + 6-methyl-trans-oct-2-enoyl-ACP in the cytosol. 6-methyl-3-hydroxy-octanoyl-ACP hydro-lyase (EC 4.2.1.0), no gene assigned.
- NADH + H+ + 6-methyl-trans-oct-2-enoyl-ACP → NAD + 6-methyl-octanoyl-ACP in the cytosol. 6-methyl-trans-oct-2-enoyl-ACP:NAD+ oxidoreductase (A-specific) (EC 1.3.1.0), encoded by 1590_._214_._peg_._2830.
- Malonyl-acyl-carrierprotein- + 6-methyl-octanoyl-ACP → CO2 + ACP + 8-methyl-3-oxo-decanoyl-ACP in the cytosol. 6-methyl-octanoyl-ACP:malonyl-[acyl-carrier-protein] C-acyltransferase (decarboxylating) (EC 2.3.1.0), encoded by (1590_._214_._peg_._2286 or 1590_._214_._peg_._2820) and 1590_._214_._peg_._2824.
- NADPH + H+ + 8-methyl-3-oxo-decanoyl-ACP → NADP + 8-methyl-3-hydroxy-decanoyl-ACP in the cytosol. 8-methyl-3-oxo-decanoyl-ACP:NADP+ oxidoreductase (EC 1.1.1.0), no gene assigned.
- 8-methyl-3-hydroxy-decanoyl-ACP → H2O + 8-methyl-trans-dec-2-enoyl-ACP in the cytosol. 8-methyl-3-hydroxy-decanoyl-ACP hydro-lyase (EC 4.2.1.0), no gene assigned.
- NADH + H+ + 8-methyl-trans-dec-2-enoyl-ACP → NAD + 8-methyl-decanoyl-ACP in the cytosol. 8-methyl-trans-dec-2-enoyl-ACP:NAD+ oxidoreductase (A-specific) (EC 1.3.1.0), encoded by 1590_._214_._peg_._2830.
- Malonyl-acyl-carrierprotein- + 8-methyl-decanoyl-ACP → CO2 + ACP + 10-methyl-3-oxo-dodecanoyl-ACP in the cytosol. 8-methyl-decanoyl-ACP:malonyl-[acyl-carrier-protein] C-acyltransferase (decarboxylating) (EC 2.3.1.0), encoded by (1590_._214_._peg_._2286 or 1590_._214_._peg_._2820) and 1590_._214_._peg_._2824.
- NADPH + H+ + 10-methyl-3-oxo-dodecanoyl-ACP → NADP + 10-methyl-3-hydroxy-dodecanoyl-ACP in the cytosol. 10-methyl-3-oxo-dodecanoyl-ACP:NADP+ oxidoreductase (EC 1.1.1.0), no gene assigned.
- 10-methyl-3-hydroxy-dodecanoyl-ACP → H2O + 10-methyl-trans-dodec-2-enoyl-ACP in the cytosol. 10-methyl-3-hydroxy-dodecanoyl-ACP hydro-lyase (EC 4.2.1.0), no gene assigned.
- NADH + H+ + 10-methyl-trans-dodec-2-enoyl-ACP → NAD + 10-methyl-dodecanoyl-ACP in the cytosol. 10-methyl-trans-dodec-2-enoyl-ACP:NAD+ oxidoreductase (A-specific) (EC 1.3.1.0), encoded by 1590_._214_._peg_._2830.
- Malonyl-acyl-carrierprotein- + 10-methyl-dodecanoyl-ACP → CO2 + ACP + 12-methyl-3-oxo-tetra-decanoyl-ACP in the cytosol. 10-methyl-dodecanoyl-ACP:malonyl-[acyl-carrier-protein] C-acyltransferase (decarboxylating) (EC 2.3.1.0), encoded by (1590_._214_._peg_._2286 or 1590_._214_._peg_._2820) and 1590_._214_._peg_._2824.